One subsystem of KBase model GCF_000525635.1, a genome-scale metabolic model of Kutzneria viridogrisea DSM 43870: 9 reactions and 9 genes.
The model file names no subsystems; reactions are grouped by the subsystem or pathway that their identifiers have in BiGG, VMH, KEGG or MetaCyc, so a group may be only a fragment of its pathway.

1. rxn03012, EC 3.5.99.-
   L-2-Amino-6-oxopimelate => H2O + H+ + tetrahydrodipicolinate  (cytosol)
   KEGG R04336

2. Succinyl-CoA:2,3,4,5-tetrahydropyridine-2,6-dicarboxylate N-succinyltransferase, EC 2.3.1.117
   CoA + N-Succinyl-L-2-amino-6-oxopimelate => H2O + Succinyl-CoA + tetrahydrodipicolinate  (cytosol)
   Genes: KALB_RS04655
   KEGG R04365

3. acetyl-CoA:2-oxoglutarate C-acetyltransferase (thioester-hydrolysing, carboxymethyl forming), EC 2.3.3.14, 4.1.3.21
   H2O + Acetyl-CoA + 2-Oxoglutarate => CoA + H+ + Homocitrate  (cytosol)
   Genes: KALB_RS27230
   KEGG R00271

4. N-Succinyl-LL-2,6-diaminoheptanedioate amidohydrolase, EC 3.5.1.18
   H2O + N-Succinyl-L-2,6-diaminopimelate <=> Succinate + LL-2,6-Diaminopimelate  (cytosol)
   Genes: KALB_RS27810 and KALB_RS04660
   KEGG R02734

5. LL-2,6-Diaminoheptanedioate 2-epimerase, EC 5.1.1.7
   LL-2,6-Diaminopimelate <=> meso-2,6-Diaminopimelate  (cytosol)
   Genes: KALB_RS32755
   KEGG R02735

6. UDP-N-acetylmuramoyl-L-alanyl-D-glutamate:(L)-meso-2,6-diaminoheptanedioate gamma-ligase (ADP-forming), EC 6.3.2.13
   ATP + meso-2,6-Diaminopimelate + UDP-N-acetylmuramoyl-L-alanyl-D-glutamate => ADP + Phosphate + H+ + UDP-N-acetylmuramoyl-L-alanyl-D-gamma-glutamyl-meso-2-6-diaminopimelate  (cytosol)
   Genes: KALB_RS34960
   KEGG R02788

7. UDP-N-acetylmuramoyl-L-alanyl-D-glutamyl-meso-2,6-diaminoheptanedioate:D-alanyl-D-alanine ligase(ADP-forming), EC 6.3.2.10, 6.3.2.15
   ATP + Ala-Ala + UDP-N-acetylmuramoyl-L-alanyl-D-gamma-glutamyl-meso-2-6-diaminopimelate => ADP + Phosphate + H+ + UDP-N-acetylmuramoyl-L-alanyl-D-glutamyl-6-carboxy-L-lysyl-D-alanyl- D-alanine  (cytosol)
   KEGG R04617

8. meso-2,6-diaminoheptanedioate carboxy-lyase (L-lysine-forming), EC 4.1.1.20
   H+ + meso-2,6-Diaminopimelate => CO2 + L-Lysine  (cytosol)
   Genes: KALB_RS07315 and KALB_RS37495 and KALB_RS41775
   KEGG R00451

9. 2,3,4,5-Tetrahydrodipicolinate:NADP+ oxidoreductase, EC 1.3.1.26
   NADPH + H+ + Dihydrodipicolinate => NADP + tetrahydrodipicolinate  (cytosol)
   KEGG R04199

Genes: KALB_RS32755, KALB_RS34960, KALB_RS07315, KALB_RS37495, KALB_RS41775, KALB_RS04655, KALB_RS27230, KALB_RS27810, KALB_RS04660

Subsystem: Lysine biosynthesis